ecModel_batch_curated (Yeast-Species-GEMs, ec_yHMPu5000034710_Kluyveromyces_dobzhanskii_GEM): RNA degradation
Organism: an organism that the file does not name
8 reactions and 3 genes.

1. phosphofructokinase (arm) (arm_r_0886)
   ATP + D-fructose 6-phosphate → pmet_r_0886  (cytoplasm)
   Genes: A0A0A8LB58_9SACH or A0A0A8LBX4_9SACH

2. phosphofructokinase (No1) (r_0886No1)
   pmet_r_0886 + 7.7809e-07 prot_A0A0A8LB58 → ADP + D-fructose 1,6-bisphosphate + H+  (cytoplasm)
   Genes: A0A0A8LB58_9SACH

3. phosphofructokinase (No2) (r_0886No2)
   pmet_r_0886 + 7.7809e-07 prot_A0A0A8LBX4 → ADP + D-fructose 1,6-bisphosphate + H+  (cytoplasm)
   Genes: A0A0A8LBX4_9SACH

4. phosphofructokinase (s7p) (arm) (arm_r_0887)
   ATP + sedoheptulose 7-phosphate → pmet_r_0887  (cytoplasm)
   Genes: A0A0A8LB58_9SACH or A0A0A8LBX4_9SACH

5. phosphofructokinase (s7p) (No1) (r_0887No1)
   7.7809e-07 prot_A0A0A8LB58 + pmet_r_0887 → ADP + H+ + sedoheptulose 1,7-bisphosphate  (cytoplasm)
   Genes: A0A0A8LB58_9SACH

6. phosphofructokinase (s7p) (No2) (r_0887No2)
   7.7809e-07 prot_A0A0A8LBX4 + pmet_r_0887 → ADP + H+ + sedoheptulose 1,7-bisphosphate  (cytoplasm)
   Genes: A0A0A8LBX4_9SACH

7. enolase (r_0366), EC 4.2.1.11
   2-phospho-D-glyceric acid → H2O + phosphoenolpyruvate  (cytoplasm)
   Genes: A0A0A8L0Z1_9SACH

8. enolase (reversible) (r_0366_REV), EC 4.2.1.11
   H2O + phosphoenolpyruvate → 2-phospho-D-glyceric acid  (cytoplasm)
   Genes: A0A0A8L0Z1_9SACH

Genes: A0A0A8L0Z1_9SACH, A0A0A8LB58_9SACH, A0A0A8LBX4_9SACH